# Chloroalkane and chloroalkene degradation - Caloramator sp. Dgby_cultured_2
KEGG pathway cald00625
Organism: Caloramator sp. Dgby_cultured_2 (Prokaryotes > Bacteria > Clostridia > Caloramator)
Projected from a reference pathway through KEGG orthologs, so not all of it need apply to this organism.
Class: Metabolism > Xenobiotics biodegradation and metabolism

Reactions
* trans-3-Chloro-2-propene-1-ol => trans-3-Chloroallyl aldehyde. trans-3-Chloro-2-propene-1-ol + NAD+ <=> trans-3-Chloroallyl aldehyde + NADH + H+ (R05233, EC 1.1.1.1). Catalysed by acetaldehyde dehydrogenase / alcohol dehydrogenase: adhE (PWK10_12690).
* cis-3-Chloro-2-propene-1-ol => cis-3-Chloroallyl aldehyde. cis-3-Chloro-2-propene-1-ol + NAD+ <=> cis-3-Chloroallyl aldehyde + NADH + H+ (R05234, EC 1.1.1.1). Catalysed by acetaldehyde dehydrogenase / alcohol dehydrogenase: adhE.
